Urea cycle in Bifidobacterium longum longum ATCC 55813
Subsystem of AGORA 1.03 Bifidobacterium longum longum ATCC 55813, a genome-scale metabolic model of Bifidobacterium longum longum ATCC 55813. It holds 4 reactions and 3 genes.

1. N-acetylglutamate synthase (ACGS), EC 2.3.1.1
   Acetyl-CoA + L-glutamate(1-) => N-acetyl-L-glutamate(2-) + Coenzyme A + proton  (cytosol)
   Genes: 548480.3.peg.138

2. N-acetyl-g-glutamyl-phosphate reductase (AGPR), EC 1.2.1.38
   2-acetamido-5-oxopentanoate + Nicotinamide adenine dinucleotide phosphate + hydrogenphosphate <=> N-acetyl-L-gamma-glutamyl phosphate(3-) + proton + Nicotinamide adenine dinucleotide phosphate - reduced  (cytosol)
   Genes: 548480.3.peg.139

3. L-Glutamate 5-Semialdehyde Dehydratase (Spontaneous) (G5SADs)
   L-Glutamate 5-semialdehyde => 1-Pyrroline-5-carboxylate + Water + proton  (cytosol)

4. ornithine carbamoyltransferase (OCBT), EC 2.1.3.3
   Carbamoyl phosphate + Ornithine <=> L-citrulline + proton + hydrogenphosphate  (cytosol)
   Genes: 548480.3.peg.135

Genes: 548480.3.peg.138, 548480.3.peg.139, 548480.3.peg.135